A KEGG organism pathway
Organism: Shewanella marisflavi (Prokaryotes > Bacteria > other Gammaproteobacteria > Shewanella) (part 3 of 8)
Genes are placed on KEGG's reference pathway by orthology. The organism may not use every step.

## Reaction sequence 18 (genes listed for only part of it)
Step 3: New starting compound: L-Tyrosine <=> Iminoglycine. L-Tyrosine + S-Adenosyl-L-methionine + Reduced acceptor <=> Iminoglycine + 4-Cresol + 5'-Deoxyadenosine + L-Methionine + Acceptor (R10246, EC 4.1.99.19). Catalysed by 2-iminoacetate synthase: thiH (CFF01_08825).
Step 4: 1-Deoxy-D-xylulose 5-phosphate + Iminoglycine + Thiocarboxy-[sulfur-carrier protein] <=> 2-[(2R,5Z)-2-Carboxy-4-methylthiazol-5(2H)-ylidene]ethyl phosphate. 1-Deoxy-D-xylulose 5-phosphate + Iminoglycine + Thiocarboxy-[sulfur-carrier protein] <=> 2-[(2R,5Z)-2-Carboxy-4-methylthiazol-5(2H)-ylidene]ethyl phosphate + Sulfur-carrier protein + 2 H2O (R10247, EC 2.8.1.10). Catalysed by thiazole synthase: CFF01_08820.
Step 5: 2-[(2R,5Z)-2-Carboxy-4-methylthiazol-5(2H)-ylidene]ethyl phosphate <=> 2-(2-Carboxy-4-methylthiazol-5-yl)ethyl phosphate. Reaction R09977. No gene is listed for this step.
Step 6: New starting compound: Aminoimidazole ribotide <=> 4-Amino-2-methyl-5-(phosphooxymethyl)pyrimidine. Aminoimidazole ribotide + S-Adenosyl-L-methionine <=> 4-Amino-2-methyl-5-(phosphooxymethyl)pyrimidine + 5'-Deoxyadenosine + L-Methionine + Formate + CO (R03472, EC 4.1.99.17). Catalysed by phosphomethylpyrimidine synthase: CFF01_08800.
Step 7: 4-Amino-2-methyl-5-(phosphooxymethyl)pyrimidine <=> 4-Amino-5-hydroxymethyl-2-methylpyrimidine diphosphate. ATP + 4-Amino-2-methyl-5-(phosphooxymethyl)pyrimidine <=> ADP + 4-Amino-5-hydroxymethyl-2-methylpyrimidine diphosphate (R04509, EC 2.7.4.7). Catalysed by hydroxymethylpyrimidine kinase / phosphomethylpyrimidine kinase / thiamine-phosphate diphosphorylase: CFF01_08805.
Step 8: 4-Amino-5-hydroxymethyl-2-methylpyrimidine diphosphate + 2-(2-Carboxy-4-methylthiazol-5-yl)ethyl phosphate <=> Thiamin monophosphate. 4-Amino-5-hydroxymethyl-2-methylpyrimidine diphosphate + 2-(2-Carboxy-4-methylthiazol-5-yl)ethyl phosphate <=> Thiamin monophosphate + Diphosphate + CO2 (R10712, EC 2.5.1.3). Catalysed by hydroxymethylpyrimidine kinase / phosphomethylpyrimidine kinase / thiamine-phosphate diphosphorylase: CFF01_08805.
Step 9: Thiamin monophosphate <=> Thiamin diphosphate. ATP + Thiamin monophosphate <=> ADP + Thiamin diphosphate (R00617, EC 2.7.4.16). Catalysed by thiamine-monophosphate kinase: CFF01_13435.

## Reaction sequence 19
Step 1: ADP <=> dADP. dADP + Thioredoxin disulfide + H2O <=> Thioredoxin + ADP (R02017, EC 1.17.4.1). Catalysed by ribonucleoside-diphosphate reductase alpha chain: CFF01_09605; ribonucleoside-diphosphate reductase beta chain: CFF01_09610.
Step 2: dADP <=> dATP. ATP + dADP <=> ADP + dATP (R01137, EC 2.7.4.6). Catalysed by nucleoside-diphosphate kinase: CFF01_07775.
Step 3: New starting compound: GDP <=> dGDP. dGDP + Thioredoxin disulfide + H2O <=> GDP + Thioredoxin (R02019, EC 1.17.4.1). Catalysed by ribonucleoside-diphosphate reductase alpha chain: CFF01_09605; ribonucleoside-diphosphate reductase beta chain: CFF01_09610.
Step 4: dGDP <=> dGTP. ATP + dGDP <=> ADP + dGTP (R01857, EC 2.7.4.6). Catalysed by nucleoside-diphosphate kinase: CFF01_07775.
Step 5: New starting compound: CDP <=> dCDP. dCDP + Thioredoxin disulfide + H2O <=> Thioredoxin + CDP (R02024, EC 1.17.4.1). Catalysed by ribonucleoside-diphosphate reductase alpha chain: CFF01_09605; ribonucleoside-diphosphate reductase beta chain: CFF01_09610.
Step 6: dCDP <=> dCTP. ATP + dCDP <=> ADP + dCTP (R02326, EC 2.7.4.6). Catalysed by nucleoside-diphosphate kinase: CFF01_07775.
Step 7: New starting compound: UDP <=> dUDP. dUDP + Thioredoxin disulfide + H2O <=> Thioredoxin + UDP (R02018, EC 1.17.4.1). Catalysed by ribonucleoside-diphosphate reductase alpha chain: CFF01_09605; ribonucleoside-diphosphate reductase beta chain: CFF01_09610.
Step 8: dUDP <=> dUTP. ATP + dUDP <=> ADP + dUTP (R02331, EC 2.7.4.6). Catalysed by nucleoside-diphosphate kinase: CFF01_07775.

## Reaction sequence 20
Step 1: Oxaloacetate <=> Phosphoenolpyruvate. ATP + Oxaloacetate <=> ADP + Phosphoenolpyruvate + CO2 (R00341, EC 4.1.1.49). Catalysed by phosphoenolpyruvate carboxykinase (ATP): CFF01_17985.
Step 2: Phosphoenolpyruvate <=> 2-Phospho-D-glycerate. 2-Phospho-D-glycerate <=> Phosphoenolpyruvate + H2O (R00658, EC 4.2.1.11). Catalysed by enolase 1/2/3: CFF01_13370.
Step 3: 2-Phospho-D-glycerate <=> 3-Phospho-D-glycerate (R01518, EC 5.4.2.12). Catalysed by 2,3-bisphosphoglycerate-independent phosphoglycerate mutase: CFF01_18805.
Step 4: 3-Phospho-D-glycerate <=> 3-Phospho-D-glyceroyl phosphate. ATP + 3-Phospho-D-glycerate <=> ADP + 3-Phospho-D-glyceroyl phosphate (R01512, EC 2.7.2.3). Catalysed by phosphoglycerate kinase: pgk (CFF01_03640).
Step 5: 3-Phospho-D-glyceroyl phosphate <=> D-Glyceraldehyde 3-phosphate. D-Glyceraldehyde 3-phosphate + Orthophosphate + NAD+ <=> 3-Phospho-D-glyceroyl phosphate + NADH + H+ (R01061, EC 1.2.1.12). Catalysed by glyceraldehyde 3-phosphate dehydrogenase (phosphorylating): gap (CFF01_09325), gap (CFF01_09335).
Step 6: D-Glyceraldehyde 3-phosphate <=> Glycerone phosphate (R01015, EC 5.3.1.1). Catalysed by triosephosphate isomerase (TIM): CFF01_05235.
Step 7: Glycerone phosphate + D-Glyceraldehyde 3-phosphate <=> D-Fructose 1,6-bisphosphate. D-Fructose 1,6-bisphosphate <=> Glycerone phosphate + D-Glyceraldehyde 3-phosphate (R01068, EC 4.1.2.13). Catalysed by fructose-bisphosphate aldolase, class II: CFF01_03650.
Step 8: D-Fructose 1,6-bisphosphate <=> D-Fructose 6-phosphate. D-Fructose 1,6-bisphosphate + H2O <=> D-Fructose 6-phosphate + Orthophosphate (R00762, EC 3.1.3.11). Catalysed by fructose-1,6-bisphosphatase I: CFF01_15625.

## Reaction sequence 21
Step 1: Chorismate <=> 4-Hydroxybenzoate. Reaction R01302 (CFF01_18565), as in step 1 of reaction sequence 17.
Step 2: 4-Hydroxybenzoate + all-trans-Polyprenyl diphosphate <=> 4-Hydroxy-3-polyprenylbenzoate. Reaction R05000 (CFF01_16670), as in step 2 of reaction sequence 17.
Step 3: 4-Hydroxy-3-polyprenylbenzoate <=> 2-Polyprenylphenol. Reaction R04985 (CFF01_01780, CFF01_15810), as in step 3 of reaction sequence 17.
Step 4: 2-Polyprenylphenol <=> 2-Polyprenyl-6-hydroxyphenol. 2-Polyprenylphenol + Prephenate + Acceptor <=> 2-Polyprenyl-6-hydroxyphenol + Phenylpyruvate + CO2 + Reduced acceptor (R13439, EC 1.97.1.15). Catalysed by 2-(all-trans-polyprenyl)phenol 6-hydroxylase (prephenate) UbiU: CFF01_05465; 2-(all-trans-polyprenyl)phenol 6-hydroxylase (prephenate) UbiV: CFF01_05460.
Step 5: 2-Polyprenyl-6-hydroxyphenol <=> 2-Polyprenyl-6-methoxyphenol. Reaction R08769 (CFF01_09595, CFF01_19025), as in step 5 of reaction sequence 17.
Step 6: 2-Polyprenyl-6-methoxyphenol <=> 2-Methoxy-6-all-trans-polyprenyl-1,4-benzoquinol. 2-Polyprenyl-6-methoxyphenol + Prephenate + Acceptor <=> 2-Methoxy-6-all-trans-polyprenyl-1,4-benzoquinol + Phenylpyruvate + CO2 + Reduced acceptor (R13440, EC 1.97.1.15). Catalysed by 2-(all-trans-polyprenyl)phenol 6-hydroxylase (prephenate) UbiU: CFF01_05465; 2-(all-trans-polyprenyl)phenol 6-hydroxylase (prephenate) UbiV: CFF01_05460.
Step 7: 2-Methoxy-6-all-trans-polyprenyl-1,4-benzoquinol <=> 5-Methoxy-2-methyl-3-(all-trans-polyprenyl)benzene-1,4-diol. Reaction R09737 (CFF01_16620), as in step 7 of reaction sequence 17.
Step 8: 5-Methoxy-2-methyl-3-(all-trans-polyprenyl)benzene-1,4-diol <=> 3-Demethylubiquinol. 5-Methoxy-2-methyl-3-(all-trans-polyprenyl)benzene-1,4-diol + Prephenate + Acceptor <=> 3-Demethylubiquinol + Phenylpyruvate + CO2 + Reduced acceptor (R13441, EC 1.97.1.15). Catalysed by 2-(all-trans-polyprenyl)phenol 6-hydroxylase (prephenate) UbiU: CFF01_05465; 2-(all-trans-polyprenyl)phenol 6-hydroxylase (prephenate) UbiV: CFF01_05460.
Step 9: 3-Demethylubiquinol <=> Ubiquinol. Reaction R12657 (CFF01_09595, CFF01_19025), as in step 9 of reaction sequence 17.

## Reaction sequence 22
Step 1: Oxaloacetate + Propanoyl-CoA <=> 2-Methylcitrate. 2-Methylcitrate + CoA <=> Propanoyl-CoA + Oxaloacetate + H2O (R00931, EC 2.3.3.5). Catalysed by 2-methylcitrate synthase: CFF01_10270.
Step 2: 2-Methylcitrate <=> 2-Methyl-trans-aconitate. 2-Methylcitrate <=> 2-Methyl-trans-aconitate + H2O (R11263, EC 4.2.1.117). Catalysed by 2-methylcitrate dehydratase (2-methyl-trans-aconitate forming): CFF01_10265.
Step 3: 2-Methyl-trans-aconitate <=> (Z)-But-2-ene-1,2,3-tricarboxylate (R11264, EC 5.3.3.-). Catalysed by 2-methylaconitate isomerase: prpF (CFF01_10260).
Step 4: (Z)-But-2-ene-1,2,3-tricarboxylate <=> (2S,3R)-3-Hydroxybutane-1,2,3-tricarboxylate. (2S,3R)-3-Hydroxybutane-1,2,3-tricarboxylate <=> (Z)-But-2-ene-1,2,3-tricarboxylate + H2O (R04425, EC 4.2.1.99). Catalysed by aconitate hydratase 2 / 2-methylisocitrate dehydratase: acnB.
Step 5: (2S,3R)-3-Hydroxybutane-1,2,3-tricarboxylate <=> Succinate. (2S,3R)-3-Hydroxybutane-1,2,3-tricarboxylate <=> Pyruvate + Succinate (R00409, EC 4.1.3.30). Catalysed by isocitrate/methylisocitrate lyase: CFF01_13085; methylisocitrate lyase: CFF01_10275.
Step 6: Succinate <=> Fumarate. Reaction R02164 (CFF01_01650, CFF01_11080, sdhB, CFF01_11090, sdhD, frdB, CFF01_01640, CFF01_01645), as in step 8 of reaction sequence 3.
Step 7: Fumarate <=> (S)-Malate. Reaction R01082 (CFF01_09820, aspA), as in step 9 of reaction sequence 3.
Step 8: (S)-Malate <=> Oxaloacetate. Reaction R00342 (CFF01_15170), as in step 10 of reaction sequence 3.

## Reaction sequence 23
Step 1: Phosphoenolpyruvate + D-Erythrose 4-phosphate <=> 2-Dehydro-3-deoxy-D-arabino-heptonate 7-phosphate. Phosphoenolpyruvate + D-Erythrose 4-phosphate + H2O <=> 2-Dehydro-3-deoxy-D-arabino-heptonate 7-phosphate + Orthophosphate (R01826, EC 2.5.1.54). Catalysed by 3-deoxy-7-phosphoheptulonate synthase: CFF01_11605, CFF01_14065, CFF01_15250.
Step 2: 2-Dehydro-3-deoxy-D-arabino-heptonate 7-phosphate <=> 3-Dehydroquinate. 2-Dehydro-3-deoxy-D-arabino-heptonate 7-phosphate <=> 3-Dehydroquinate + Orthophosphate (R03083, EC 4.2.3.4). Catalysed by 3-dehydroquinate synthase: CFF01_01080.
Step 3: 3-Dehydroquinate <=> 3-Dehydroshikimate. 3-Dehydroquinate <=> 3-Dehydroshikimate + H2O (R03084, EC 4.2.1.10). Catalysed by 3-dehydroquinate dehydratase II: aroQ (CFF01_16565).
Step 4: 3-Dehydroshikimate <=> Shikimate. Shikimate + NADP+ <=> 3-Dehydroshikimate + NADPH + H+ (R02413, EC 1.1.1.25). Catalysed by shikimate dehydrogenase: CFF01_18485.
Step 5: Shikimate <=> Shikimate 3-phosphate. ATP + Shikimate <=> ADP + Shikimate 3-phosphate (R02412, EC 2.7.1.71). Catalysed by shikimate kinase: CFF01_01075.
Step 6: Shikimate 3-phosphate <=> 5-O-(1-Carboxyvinyl)-3-phosphoshikimate. Phosphoenolpyruvate + Shikimate 3-phosphate <=> Orthophosphate + 5-O-(1-Carboxyvinyl)-3-phosphoshikimate (R03460, EC 2.5.1.19). Catalysed by 3-phosphoshikimate 1-carboxyvinyltransferase: aroA (CFF01_09575).
Step 7: 5-O-(1-Carboxyvinyl)-3-phosphoshikimate <=> Chorismate. 5-O-(1-Carboxyvinyl)-3-phosphoshikimate <=> Chorismate + Orthophosphate (R01714, EC 4.2.3.5). Catalysed by chorismate synthase: CFF01_07225.

## Reaction sequence 24
Step 1: D-Erythrose 4-phosphate <=> 4-Phospho-D-erythronate. D-Erythrose 4-phosphate + NAD+ + H2O <=> 4-Phospho-D-erythronate + NADH + H+ (R01825, EC 1.2.1.72). Catalysed by D-erythrose 4-phosphate dehydrogenase: gapA (CFF01_03635).
Step 2: 4-Phospho-D-erythronate <=> 2-Oxo-3-hydroxy-4-phosphobutanoate. 4-Phospho-D-erythronate + NAD+ <=> 2-Oxo-3-hydroxy-4-phosphobutanoate + NADH + H+ (R04210, EC 1.1.1.290). Catalysed by erythronate-4-phosphate dehydrogenase: CFF01_07780.
Step 3: 2-Oxo-3-hydroxy-4-phosphobutanoate <=> O-Phospho-4-hydroxy-L-threonine. O-Phospho-4-hydroxy-L-threonine + 2-Oxoglutarate <=> 2-Oxo-3-hydroxy-4-phosphobutanoate + L-Glutamate (R05085, EC 2.6.1.52). Catalysed by phosphoserine aminotransferase: CFF01_09585.
Step 4: O-Phospho-4-hydroxy-L-threonine <=> 2-Amino-3-oxo-4-phosphonooxybutyrate. O-Phospho-4-hydroxy-L-threonine + NAD+ <=> 2-Amino-3-oxo-4-phosphonooxybutyrate + NADH + H+ (R05681, EC 1.1.1.262). Catalysed by 4-hydroxythreonine-4-phosphate dehydrogenase: pdxA (CFF01_15105).
Step 5: 2-Amino-3-oxo-4-phosphonooxybutyrate <=> 3-Amino-2-oxopropyl phosphate. 2-Amino-3-oxo-4-phosphonooxybutyrate <=> 3-Amino-2-oxopropyl phosphate + CO2 (R07406, EC 1.1.1.262). Catalysed by 4-hydroxythreonine-4-phosphate dehydrogenase: pdxA.
Step 6: 3-Amino-2-oxopropyl phosphate <=> Pyridoxine phosphate. 3-Amino-2-oxopropyl phosphate + 1-Deoxy-D-xylulose 5-phosphate <=> Pyridoxine phosphate + Orthophosphate + 2 H2O (R05838, EC 2.6.99.2). Catalysed by pyridoxine 5-phosphate synthase: CFF01_14130.
Step 7: Pyridoxine phosphate <=> Pyridoxal phosphate. Pyridoxine phosphate + Oxygen <=> Hydrogen peroxide + Pyridoxal phosphate (R00278, EC 1.4.3.5). Catalysed by pyridoxamine 5'-phosphate oxidase: pdxH (CFF01_11235).

## Reaction sequence 25
Step 1: D-Fructose 6-phosphate <=> D-Glucosamine 6-phosphate. L-Glutamine + D-Fructose 6-phosphate <=> L-Glutamate + D-Glucosamine 6-phosphate (R00768, EC 2.6.1.16). Catalysed by glutamine---fructose-6-phosphate transaminase (isomerizing): glmS (CFF01_18930).
Step 2: D-Glucosamine 6-phosphate <=> alpha-D-Glucosamine 1-phosphate. alpha-D-Glucosamine 1-phosphate <=> D-Glucosamine 6-phosphate (R02060, EC 5.4.2.10). Catalysed by phosphoglucosamine mutase: CFF01_05230.
Step 3: alpha-D-Glucosamine 1-phosphate <=> N-Acetyl-alpha-D-glucosamine 1-phosphate. Acetyl-CoA + alpha-D-Glucosamine 1-phosphate <=> CoA + N-Acetyl-alpha-D-glucosamine 1-phosphate (R05332, EC 2.3.1.157). Catalysed by bifunctional UDP-N-acetylglucosamine pyrophosphorylase / glucosamine-1-phosphate N-acetyltransferase: glmU (CFF01_18945).
Step 4: N-Acetyl-alpha-D-glucosamine 1-phosphate <=> UDP-N-acetyl-alpha-D-glucosamine. UTP + N-Acetyl-alpha-D-glucosamine 1-phosphate <=> Diphosphate + UDP-N-acetyl-alpha-D-glucosamine (R00416, EC 2.7.7.23). Catalysed by bifunctional UDP-N-acetylglucosamine pyrophosphorylase / glucosamine-1-phosphate N-acetyltransferase: glmU.
Step 5: UDP-N-acetyl-alpha-D-glucosamine <=> UDP-N-acetyl-3-(1-carboxyvinyl)-D-glucosamine. Phosphoenolpyruvate + UDP-N-acetyl-alpha-D-glucosamine <=> UDP-N-acetyl-3-(1-carboxyvinyl)-D-glucosamine + Orthophosphate (R00660, EC 2.5.1.7). Catalysed by UDP-N-acetylglucosamine 1-carboxyvinyltransferase: murA (CFF01_16250).
Step 6: UDP-N-acetyl-3-(1-carboxyvinyl)-D-glucosamine <=> UDP-N-acetylmuramate. UDP-N-acetylmuramate + NAD+ <=> UDP-N-acetyl-3-(1-carboxyvinyl)-D-glucosamine + NADH + H+ (R03191, EC 1.3.1.98). Catalysed by UDP-N-acetylmuramate dehydrogenase: CFF01_00685. Alternatively: UDP-N-acetylmuramate + NADP+ <=> UDP-N-acetyl-3-(1-carboxyvinyl)-D-glucosamine + NADPH + H+ (R03192, EC 1.3.1.98). Catalysed by UDP-N-acetylmuramate dehydrogenase: CFF01_00685.

## Reaction sequence 26
Step 1: Chorismate <=> Anthranilate. Chorismate + Ammonia <=> Anthranilate + Pyruvate + H2O (R00985, EC 4.1.3.27). Catalysed by anthranilate synthase component I: CFF01_07960; anthranilate synthase component II: CFF01_07955. Alternatively: Chorismate + L-Glutamine <=> Anthranilate + Pyruvate + L-Glutamate (R00986, EC 4.1.3.27). Catalysed by anthranilate synthase component I: CFF01_07960; anthranilate synthase component II: CFF01_07955.
Step 2: Anthranilate <=> N-(5-Phospho-D-ribosyl)anthranilate. N-(5-Phospho-D-ribosyl)anthranilate + Diphosphate <=> Anthranilate + 5-Phospho-alpha-D-ribose 1-diphosphate (R01073, EC 2.4.2.18). Catalysed by anthranilate phosphoribosyltransferase: trpD (CFF01_07950).
Step 3: N-(5-Phospho-D-ribosyl)anthranilate <=> 1-(2-Carboxyphenylamino)-1-deoxy-D-ribulose 5-phosphate (R03509, EC 5.3.1.24). Catalysed by indole-3-glycerol phosphate synthase / phosphoribosylanthranilate isomerase: CFF01_07945.
Step 4: 1-(2-Carboxyphenylamino)-1-deoxy-D-ribulose 5-phosphate <=> Indoleglycerol phosphate. 1-(2-Carboxyphenylamino)-1-deoxy-D-ribulose 5-phosphate <=> Indoleglycerol phosphate + CO2 + H2O (R03508, EC 4.1.1.48). Catalysed by indole-3-glycerol phosphate synthase / phosphoribosylanthranilate isomerase: CFF01_07945.
Step 5: Indoleglycerol phosphate <=> L-Tryptophan. L-Serine + Indoleglycerol phosphate <=> L-Tryptophan + D-Glyceraldehyde 3-phosphate + H2O (R02722, EC 4.2.1.20). Catalysed by tryptophan synthase alpha chain: CFF01_07935; tryptophan synthase beta chain: trpB (CFF01_07940).

## Reaction sequence 27
Step 1: Acetyl-CoA + Oxaloacetate <=> Citrate. Reaction R00351 (CFF01_11095, CFF01_10270), as in step 1 of reaction sequence 3.
Step 2: Citrate <=> cis-Aconitate. Reaction R01325 (acnB), as in step 2 of reaction sequence 3.
Step 3: cis-Aconitate <=> Isocitrate. Reaction R01900 (acnB), as in step 2 of reaction sequence 3.
Step 4: Isocitrate <=> Glyoxylate. Isocitrate <=> Succinate + Glyoxylate (R00479, EC 4.1.3.1). Catalysed by isocitrate/methylisocitrate lyase: CFF01_13085.
Step 5: Acetyl-CoA + Glyoxylate <=> (S)-Malate. (S)-Malate + CoA <=> Acetyl-CoA + H2O + Glyoxylate (R00472, EC 2.3.3.9). Catalysed by malate synthase: CFF01_13090.
Step 6: (S)-Malate <=> Oxaloacetate. Reaction R00342 (CFF01_15170), as in step 10 of reaction sequence 3.

## Reaction sequence 28
Step 1: UDP <=> dUDP. Reaction R02018 (CFF01_09605, CFF01_09610), as in step 7 of reaction sequence 19.
Step 2: dUDP <=> dUTP. Reaction R02331 (CFF01_07775), as in step 8 of reaction sequence 19.
Step 3: dUTP <=> dUMP. dUTP + H2O <=> dUMP + Diphosphate (R02100, EC 3.6.1.23). Catalysed by dUTP diphosphatase: CFF01_17145.
Step 4: dUMP <=> dTMP. dUMP + 5,10-Methylenetetrahydrofolate <=> Dihydrofolate + dTMP (R02101, EC 2.1.1.45). Catalysed by thymidylate synthase: CFF01_14210.
Step 5: dTMP <=> dTDP. ATP + dTMP <=> ADP + dTDP (R02094, EC 2.7.4.9). Catalysed by dTMP kinase: CFF01_11450.
Step 6: dTDP <=> dTTP. ATP + dTDP <=> ADP + dTTP (R02093, EC 2.7.4.6). Catalysed by nucleoside-diphosphate kinase: CFF01_07775.

## Reaction sequence 29
Step 1: L-Glutamate <=> N-Acetyl-L-glutamate. Acetyl-CoA + L-Glutamate <=> CoA + N-Acetyl-L-glutamate (R00259, EC 2.3.1.1). Catalysed by amino-acid N-acetyltransferase: CFF01_17120.
Step 2: N-Acetyl-L-glutamate <=> N-Acetyl-L-glutamate 5-phosphate. ATP + N-Acetyl-L-glutamate <=> ADP + N-Acetyl-L-glutamate 5-phosphate (R02649, EC 2.7.2.8). Catalysed by acetylglutamate kinase: argB (CFF01_01025).
Step 3: N-Acetyl-L-glutamate 5-phosphate <=> N-Acetyl-L-glutamate 5-semialdehyde. N-Acetyl-L-glutamate 5-semialdehyde + Orthophosphate + NADP+ <=> N-Acetyl-L-glutamate 5-phosphate + NADPH + H+ (R03443, EC 1.2.1.38). Catalysed by N-acetyl-gamma-glutamyl-phosphate reductase: CFF01_01020.
Step 4: N-Acetyl-L-glutamate 5-semialdehyde <=> N-Acetylornithine. N-Acetylornithine + 2-Oxoglutarate <=> N-Acetyl-L-glutamate 5-semialdehyde + L-Glutamate (R02283, EC 2.6.1.11). Catalysed by acetylornithine/N-succinyldiaminopimelate aminotransferase: CFF01_02835.
Step 5: N-Acetylornithine <=> L-Ornithine. N-Acetylornithine + H2O <=> Acetate + L-Ornithine (R00669, EC 3.5.1.16). Catalysed by acetylornithine deacetylase: CFF01_01015.

## Reaction sequence 30
Step 1: IMP <=> Xanthosine 5'-phosphate. IMP + NAD+ + H2O <=> Xanthosine 5'-phosphate + NADH + H+ (R01130, EC 1.1.1.205). Catalysed by IMP dehydrogenase: CFF01_12980.
Step 2: Xanthosine 5'-phosphate <=> GMP. ATP + Xanthosine 5'-phosphate + Ammonia <=> AMP + Diphosphate + GMP (R01230, EC 6.3.5.2). Catalysed by GMP synthase (glutamine-hydrolysing): CFF01_12975. Alternatively: ATP + Xanthosine 5'-phosphate + L-Glutamine + H2O <=> AMP + Diphosphate + GMP + L-Glutamate (R01231, EC 6.3.5.2). Catalysed by GMP synthase (glutamine-hydrolysing): CFF01_12975.
Step 3: GMP <=> GDP. ATP + GMP <=> ADP + GDP (R00332, EC 2.7.4.8). Catalysed by guanylate kinase: CFF01_17205.
Step 4: GDP <=> GTP. ATP + GDP <=> ADP + GTP (R00330, EC 2.7.4.6). Catalysed by nucleoside-diphosphate kinase: CFF01_07775.

## Reaction sequence 31
Step 1: UMP <=> UDP. ATP + UMP <=> ADP + UDP (R00158, EC 2.7.4.22). Catalysed by uridylate kinase: CFF01_06150.
Step 2: UDP <=> UTP. ATP + UDP <=> ADP + UTP (R00156, EC 2.7.4.6). Catalysed by nucleoside-diphosphate kinase: CFF01_07775.
Step 3: UTP <=> CTP. ATP + UTP + Ammonia <=> ADP + Orthophosphate + CTP (R00571, EC 6.3.4.2). Catalysed by CTP synthase: pyrG (CFF01_13375). Alternatively: ATP + UTP + L-Glutamine + H2O <=> ADP + Orthophosphate + CTP + L-Glutamate (R00573, EC 6.3.4.2). Catalysed by CTP synthase: pyrG.
Step 4: CTP <=> CDP. ATP + CDP <=> ADP + CTP (R00570, EC 2.7.4.6). Catalysed by nucleoside-diphosphate kinase: CFF01_07775.

## Reaction sequence 32
Step 1: L-Tyrosine <=> 3-(4-Hydroxyphenyl)pyruvate. L-Tyrosine + 2-Oxoglutarate <=> 3-(4-Hydroxyphenyl)pyruvate + L-Glutamate (R00734, EC 2.6.1.1, 2.6.1.57, 2.6.1.9). Catalysed by aspartate aminotransferase: CFF01_09580; histidinol-phosphate aminotransferase: CFF01_08225; aromatic-amino-acid transaminase: CFF01_09355.
Step 2: 3-(4-Hydroxyphenyl)pyruvate <=> Homogentisate. 3-(4-Hydroxyphenyl)pyruvate + Oxygen <=> Homogentisate + CO2 (R02521, EC 1.13.11.27). Catalysed by 4-hydroxyphenylpyruvate dioxygenase: hppD (CFF01_08480).
Step 3: Homogentisate <=> 4-Maleylacetoacetate. Homogentisate + Oxygen <=> 4-Maleylacetoacetate (R02519, EC 1.13.11.5). Catalysed by homogentisate 1,2-dioxygenase: CFF01_08485.
Step 4: 4-Maleylacetoacetate <=> 4-Fumarylacetoacetate (R03181, EC 5.2.1.2). Catalysed by maleylacetoacetate isomerase: maiA (CFF01_12255).
Step 5: 4-Fumarylacetoacetate <=> Acetoacetate + Fumarate. Acetoacetate + Fumarate <=> 4-Fumarylacetoacetate + H2O (R01364, EC 3.7.1.2). Catalysed by fumarylacetoacetate (FAA) hydrolase: CFF01_12260.

## Reaction sequence 33
Step 1: L-Aspartate <=> Iminoaspartate. L-Aspartate + Oxygen <=> Iminoaspartate + Hydrogen peroxide (R00481, EC 1.4.3.16). Catalysed by L-aspartate oxidase: CFF01_14180.
Step 2: Iminoaspartate <=> Quinolinate. Quinolinate + 2 H2O + Orthophosphate <=> Iminoaspartate + Glycerone phosphate (R04292, EC 2.5.1.72). Catalysed by quinolinate synthase: CFF01_09705.
Step 3: Quinolinate <=> Nicotinate D-ribonucleotide. Nicotinate D-ribonucleotide + Diphosphate + CO2 <=> Quinolinate + 5-Phospho-alpha-D-ribose 1-diphosphate (R03348, EC 2.4.2.19). Catalysed by nicotinate-nucleotide pyrophosphorylase (carboxylating): CFF01_16850.
Step 4: Nicotinate D-ribonucleotide <=> Deamino-NAD+. ATP + Nicotinate D-ribonucleotide <=> Diphosphate + Deamino-NAD+ (R03005, EC 2.7.7.18). Catalysed by nicotinate-nucleotide adenylyltransferase: CFF01_04760.
Step 5: Deamino-NAD+ <=> NAD+. ATP + Deamino-NAD+ + Ammonia <=> AMP + Diphosphate + NAD+ (R00189, EC 6.3.1.5). Catalysed by NAD+ synthase: CFF01_12050.

## Reaction sequence 34
Step 1: Pantothenate <=> D-4'-Phosphopantothenate. ATP + Pantothenate <=> ADP + D-4'-Phosphopantothenate (R03018, EC 2.7.1.33). Catalysed by type I pantothenate kinase: CFF01_00695.
Step 2: D-4'-Phosphopantothenate <=> (R)-4'-Phosphopantothenoyl-L-cysteine. CTP + D-4'-Phosphopantothenate + L-Cysteine <=> CMP + Diphosphate + (R)-4'-Phosphopantothenoyl-L-cysteine (R04231, EC 6.3.2.5). Catalysed by phosphopantothenoylcysteine decarboxylase / phosphopantothenate---cysteine ligase: CFF01_17140.
Step 3: (R)-4'-Phosphopantothenoyl-L-cysteine <=> Pantetheine 4'-phosphate. (R)-4'-Phosphopantothenoyl-L-cysteine <=> Pantetheine 4'-phosphate + CO2 (R03269, EC 4.1.1.36). Catalysed by phosphopantothenoylcysteine decarboxylase / phosphopantothenate---cysteine ligase: CFF01_17140.
Step 4: Pantetheine 4'-phosphate <=> Dephospho-CoA. ATP + Pantetheine 4'-phosphate <=> Diphosphate + Dephospho-CoA (R03035, EC 2.7.7.3). Catalysed by pantetheine-phosphate adenylyltransferase: CFF01_18295.
Step 5: Dephospho-CoA <=> CoA. ATP + Dephospho-CoA <=> ADP + CoA (R00130, EC 2.7.1.24). Catalysed by dephospho-CoA kinase: CFF01_16880.

## Reaction sequence 35
Step 1: Pimeloyl-[acyl-carrier protein] <=> 8-Amino-7-oxononanoate. Pimeloyl-[acyl-carrier protein] + L-Alanine <=> 8-Amino-7-oxononanoate + Acyl-carrier protein + CO2 (R10124, EC 2.3.1.47). Catalysed by 8-amino-7-oxononanoate synthase: CFF01_10765.
Step 2: New starting compound: Pimeloyl-CoA <=> 8-Amino-7-oxononanoate. Pimeloyl-CoA + L-Alanine <=> 8-Amino-7-oxononanoate + CoA + CO2 (R03210, EC 2.3.1.47). Catalysed by 8-amino-7-oxononanoate synthase: CFF01_10765.
Step 3: 8-Amino-7-oxononanoate <=> 7,8-Diaminononanoate. S-Adenosyl-L-methionine + 8-Amino-7-oxononanoate <=> S-Adenosyl-4-methylthio-2-oxobutanoate + 7,8-Diaminononanoate (R03231, EC 2.6.1.62). Catalysed by adenosylmethionine---8-amino-7-oxononanoate aminotransferase: CFF01_10775.
Step 4: 7,8-Diaminononanoate <=> Dethiobiotin. ATP + 7,8-Diaminononanoate + CO2 <=> ADP + Orthophosphate + Dethiobiotin (R03182, EC 6.3.3.3). Catalysed by dethiobiotin synthetase: bioD (CFF01_10755).
Step 5: Dethiobiotin <=> Biotin. Dethiobiotin + Sulfur donor + 2 S-Adenosyl-L-methionine + 2 e- + 2 H+ <=> Biotin + 2 L-Methionine + 2 5'-Deoxyadenosine (R01078, EC 2.8.1.6). Catalysed by biotin synthase: bioB (CFF01_10770).

## Reaction sequence 36
Step 1: GTP <=> (8S)-3',8-Cyclo-7,8-dihydroguanosine 5'-triphosphate. GTP + S-Adenosyl-L-methionine + Reduced acceptor <=> (8S)-3',8-Cyclo-7,8-dihydroguanosine 5'-triphosphate + 5'-Deoxyadenosine + L-Methionine + Acceptor (R09394, EC 4.1.99.22). Catalysed by GTP 3',8-cyclase: CFF01_00400, moaA (CFF01_18275).
Step 2: (8S)-3',8-Cyclo-7,8-dihydroguanosine 5'-triphosphate <=> Precursor Z. (8S)-3',8-Cyclo-7,8-dihydroguanosine 5'-triphosphate + H2O <=> Precursor Z + Diphosphate (R11372, EC 4.6.1.17). Catalysed by cyclic pyranopterin monophosphate synthase: moaC (CFF01_00410).
Step 3: Precursor Z <=> Molybdopterin. Precursor Z + 2 Thiocarboxy-[sulfur-carrier protein] <=> Molybdopterin + 2 Sulfur-carrier protein (R09395, EC 2.8.1.12). Catalysed by molybdopterin synthase catalytic subunit: CFF01_00420.
Step 4: Molybdopterin <=> Adenylated molybdopterin. ATP + Molybdopterin <=> Diphosphate + Adenylated molybdopterin (R09726, EC 2.7.7.75). Catalysed by molybdopterin adenylyltransferase: moaB (CFF01_00405); molybdopterin adenylyltransferase: CFF01_18760.
Step 5: Adenylated molybdopterin <=> Molybdoenzyme molybdenum cofactor. Adenylated molybdopterin + Molybdate <=> Molybdoenzyme molybdenum cofactor + AMP + H2O (R09735, EC 2.10.1.1). Catalysed by molybdopterin molybdotransferase: CFF01_00220, CFF01_18270.

## Reaction sequence 37
Step 1: IMP <=> N6-(1,2-Dicarboxyethyl)-AMP. GTP + IMP + L-Aspartate <=> GDP + Orthophosphate + N6-(1,2-Dicarboxyethyl)-AMP (R01135, EC 6.3.4.4). Catalysed by adenylosuccinate synthase: CFF01_16200.
Step 2: N6-(1,2-Dicarboxyethyl)-AMP <=> AMP. N6-(1,2-Dicarboxyethyl)-AMP <=> Fumarate + AMP (R01083, EC 4.3.2.2). Catalysed by adenylosuccinate lyase: CFF01_11555.
Step 3: AMP <=> ADP. ATP + AMP <=> 2 ADP (R00127, EC 2.7.4.3). Catalysed by adenylate kinase: CFF01_08075.
Step 4: ADP <=> ATP. ATP + NDP <=> ADP + Nucleoside triphosphate (R00331, EC 2.7.4.6). Catalysed by nucleoside-diphosphate kinase: CFF01_07775.

## Reaction sequence 38
Step 1: L-Arginine <=> Agmatine. L-Arginine <=> Agmatine + CO2 (R00566, EC 4.1.1.19). Catalysed by arginine decarboxylase: CFF01_11250.
Step 2: Agmatine <=> Putrescine. Agmatine + H2O <=> Putrescine + Urea (R01157, EC 3.5.3.11). Catalysed by agmatinase: speB (CFF01_11240).
Step 3: New starting compound: S-Adenosyl-L-methionine <=> S-Adenosylmethioninamine. S-Adenosyl-L-methionine + H+ <=> S-Adenosylmethioninamine + CO2 (R00178, EC 4.1.1.50). Catalysed by S-adenosylmethionine decarboxylase: CFF01_11245.
Step 4: S-Adenosylmethioninamine + Putrescine <=> Spermidine. S-Adenosylmethioninamine + Putrescine <=> 5'-Methylthioadenosine + Spermidine (R01920, EC 2.5.1.16). Catalysed by spermidine synthase: CFF01_03075.

## Reaction sequence 39
Step 1: D-Ribulose 5-phosphate <=> D-Arabinose 5-phosphate. D-Arabinose 5-phosphate <=> D-Ribulose 5-phosphate (R01530, EC 5.3.1.13). Catalysed by arabinose-5-phosphate isomerase: CFF01_16290.
Step 2: D-Arabinose 5-phosphate <=> 3-Deoxy-D-manno-octulosonate 8-phosphate. 3-Deoxy-D-manno-octulosonate 8-phosphate + Orthophosphate <=> Phosphoenolpyruvate + D-Arabinose 5-phosphate + H2O (R03254, EC 2.5.1.55). Catalysed by 2-dehydro-3-deoxyphosphooctonate aldolase (KDO 8-P synthase): CFF01_04935.
Step 3: 3-Deoxy-D-manno-octulosonate 8-phosphate <=> 3-Deoxy-D-manno-octulosonate. 3-Deoxy-D-manno-octulosonate 8-phosphate + H2O <=> 3-Deoxy-D-manno-octulosonate + Orthophosphate (R03350, EC 3.1.3.45). Catalysed by 3-deoxy-D-manno-octulosonate 8-phosphate phosphatase (KDO 8-P phosphatase): CFF01_16295.
Step 4: 3-Deoxy-D-manno-octulosonate <=> CMP-3-deoxy-D-manno-octulosonate. CTP + 3-Deoxy-D-manno-octulosonate <=> Diphosphate + CMP-3-deoxy-D-manno-octulosonate (R03351, EC 2.7.7.38). Catalysed by 3-deoxy-manno-octulosonate cytidylyltransferase (CMP-KDO synthetase): kdsB (CFF01_10080).

## Reaction sequence 40
Step 1: Tetrahydrofolate <=> 5,10-Methylenetetrahydrofolate. 5,10-Methylenetetrahydrofolate + Glycine + H2O <=> Tetrahydrofolate + L-Serine (R00945, EC 2.1.2.1). Catalysed by glycine hydroxymethyltransferase: glyA (CFF01_13470).
Step 2: 5,10-Methylenetetrahydrofolate <=> 5,10-Methenyltetrahydrofolate. 5,10-Methylenetetrahydrofolate + NADP+ <=> 5,10-Methenyltetrahydrofolate + NADPH (R01220, EC 1.5.1.5). Catalysed by methylenetetrahydrofolate dehydrogenase (NADP+) / methenyltetrahydrofolate cyclohydrolase: CFF01_06735.
Step 3: 5,10-Methenyltetrahydrofolate <=> 10-Formyltetrahydrofolate. 5,10-Methenyltetrahydrofolate + H2O <=> 10-Formyltetrahydrofolate + H+ (R01655, EC 3.5.4.9). Catalysed by methylenetetrahydrofolate dehydrogenase (NADP+) / methenyltetrahydrofolate cyclohydrolase: CFF01_06735.
Step 4: 10-Formyltetrahydrofolate <=> Tetrahydrofolate. Tetrahydrofolate + Formate + ATP <=> ADP + Orthophosphate + 10-Formyltetrahydrofolate (R00943, EC 6.3.4.3). Catalysed by formate--tetrahydrofolate ligase: CFF01_02160.

## Reaction sequence 41 (genes listed for only part of it)
Step 1: L-Histidine <=> Urocanate. L-Histidine <=> Urocanate + Ammonia (R01168, EC 4.3.1.3). Catalysed by histidine ammonia-lyase: CFF01_17290, hutH (CFF01_18630).
Step 2: Urocanate <=> 4-Imidazolone-5-propanoate. 4-Imidazolone-5-propanoate <=> Urocanate + H2O (R02914, EC 4.2.1.49). Catalysed by urocanate hydratase: CFF01_18635.
Step 3: 4-Imidazolone-5-propanoate <=> N-Formimino-L-glutamate. 4-Imidazolone-5-propanoate + H2O <=> N-Formimino-L-glutamate (R02288, EC 3.5.2.7). Catalysed by imidazolonepropionase: CFF01_18645.
Step 4: N-Formimino-L-glutamate <=> N-Formyl-L-glutamate. Reaction R02286. No gene is listed for this step.
Step 5: N-Formyl-L-glutamate <=> L-Glutamate. Reaction R00525. No gene is listed for this step.
* Alternative to steps 4-5: N-Formimino-L-glutamate <=> L-Glutamate. N-Formimino-L-glutamate + H2O <=> L-Glutamate + Formamide (R02285, EC 3.5.3.8). Catalysed by formiminoglutamase: CFF01_16615.

## Reaction sequence 42
Step 1: beta-D-Glucose 6-phosphate <=> D-Glucono-1,5-lactone 6-phosphate. Reaction R02736 (zwf), as in step 1 of reaction sequence 6.

The pathway described above: Metabolic pathways - Shewanella marisflavi
KEGG pathway smav01100
